A KEGG organism pathway
Organism: Remersonia thermophila (Eukaryotes > Fungi > Ascomycetes > Sordariomycetes)
Derived from the reference map by orthology, which does not show that the pathway is active here.

## Reaction sequence 1
1) Acetyl-[acyl-carrier protein] + Malonyl-[acyl-carrier protein] => Acetoacetyl-[acp]. Acetyl-[acyl-carrier protein] + Malonyl-[acyl-carrier protein] <=> Acetoacetyl-[acp] + CO2 + Acyl-carrier protein (R04355, EC 2.3.1.179, 2.3.1.86). Catalysed by fatty acid synthase subunit alpha, fungi type: VTJ83DRAFT_4299 (98125416), VTJ83DRAFT_4652 (98125809); 3-oxoacyl-[acyl-carrier-protein] synthase II: VTJ83DRAFT_1143 (98121914).
2) Acetoacetyl-[acp] => (3R)-3-Hydroxybutanoyl-[acyl-carrier protein]. (3R)-3-Hydroxybutanoyl-[acyl-carrier protein] + NADP+ <=> Acetoacetyl-[acp] + NADPH + H+ (R04533, EC 1.1.1.100, 2.3.1.86). Catalysed by 3-oxoacyl-[acyl-carrier protein] reductase: VTJ83DRAFT_4696 (98125857), VTJ83DRAFT_6042 (98127354); fatty acid synthase subunit alpha, fungi type: VTJ83DRAFT_4299, VTJ83DRAFT_4652.
3) (3R)-3-Hydroxybutanoyl-[acyl-carrier protein] => But-2-enoyl-[acyl-carrier protein]. (3R)-3-Hydroxybutanoyl-[acyl-carrier protein] <=> But-2-enoyl-[acyl-carrier protein] + H2O (R04428, EC 2.3.1.86). Catalysed by fatty acid synthase subunit beta, fungi type: VTJ83DRAFT_4298 (98125415), VTJ83DRAFT_4647 (98125803).
4) But-2-enoyl-[acyl-carrier protein] => Butyryl-[acp]. Butyryl-[acp] + NADP+ <=> But-2-enoyl-[acyl-carrier protein] + NADPH + H+ (R04430, EC 2.3.1.86, 1.3.1.-). Catalysed by fatty acid synthase subunit beta, fungi type: VTJ83DRAFT_4298, VTJ83DRAFT_4647; mitochondrial enoyl-[acyl-carrier protein] reductase / trans-2-enoyl-CoA reductase: VTJ83DRAFT_1748 (98122585).
5) Butyryl-[acp] + Malonyl-[acyl-carrier protein] => 3-Oxohexanoyl-[acp]. Butyryl-[acp] + Malonyl-[acyl-carrier protein] <=> 3-Oxohexanoyl-[acp] + CO2 + Acyl-carrier protein (R04952, EC 2.3.1.179, 2.3.1.86). Catalysed by fatty acid synthase subunit alpha, fungi type: VTJ83DRAFT_4299, VTJ83DRAFT_4652; 3-oxoacyl-[acyl-carrier-protein] synthase II: VTJ83DRAFT_1143.
6) 3-Oxohexanoyl-[acp] => (3R)-3-Hydroxyhexanoyl-[acyl-carrier protein]. (3R)-3-Hydroxyhexanoyl-[acyl-carrier protein] + NADP+ <=> 3-Oxohexanoyl-[acp] + NADPH + H+ (R04953, EC 1.1.1.100, 2.3.1.86). Catalysed by 3-oxoacyl-[acyl-carrier protein] reductase: VTJ83DRAFT_4696, VTJ83DRAFT_6042; fatty acid synthase subunit alpha, fungi type: VTJ83DRAFT_4299, VTJ83DRAFT_4652.
7) (3R)-3-Hydroxyhexanoyl-[acyl-carrier protein] => trans-Hex-2-enoyl-[acp]. (3R)-3-Hydroxyhexanoyl-[acyl-carrier protein] <=> trans-Hex-2-enoyl-[acp] + H2O (R04954, EC 2.3.1.86). Catalysed by fatty acid synthase subunit beta, fungi type: VTJ83DRAFT_4298, VTJ83DRAFT_4647.
8) trans-Hex-2-enoyl-[acp] => Hexanoyl-[acp]. Hexanoyl-[acp] + NADP+ <=> trans-Hex-2-enoyl-[acp] + NADPH + H+ (R04956, EC 2.3.1.86, 1.3.1.-). Catalysed by fatty acid synthase subunit beta, fungi type: VTJ83DRAFT_4298, VTJ83DRAFT_4647; mitochondrial enoyl-[acyl-carrier protein] reductase / trans-2-enoyl-CoA reductase: VTJ83DRAFT_1748.
9) Hexanoyl-[acp] + Malonyl-[acyl-carrier protein] => 3-Oxooctanoyl-[acp]. Hexanoyl-[acp] + Malonyl-[acyl-carrier protein] <=> 3-Oxooctanoyl-[acp] + CO2 + Acyl-carrier protein (R04957, EC 2.3.1.179, 2.3.1.86). Catalysed by fatty acid synthase subunit alpha, fungi type: VTJ83DRAFT_4299, VTJ83DRAFT_4652; 3-oxoacyl-[acyl-carrier-protein] synthase II: VTJ83DRAFT_1143.
10) 3-Oxooctanoyl-[acp] => (3R)-3-Hydroxyoctanoyl-[acyl-carrier protein]. (3R)-3-Hydroxyoctanoyl-[acyl-carrier protein] + NADP+ <=> 3-Oxooctanoyl-[acp] + NADPH + H+ (R04536, EC 1.1.1.100, 2.3.1.86). Catalysed by 3-oxoacyl-[acyl-carrier protein] reductase: VTJ83DRAFT_4696, VTJ83DRAFT_6042; fatty acid synthase subunit alpha, fungi type: VTJ83DRAFT_4299, VTJ83DRAFT_4652.
11) (3R)-3-Hydroxyoctanoyl-[acyl-carrier protein] => trans-Oct-2-enoyl-[acp]. (3R)-3-Hydroxyoctanoyl-[acyl-carrier protein] <=> trans-Oct-2-enoyl-[acp] + H2O (R04537, EC 2.3.1.86). Catalysed by fatty acid synthase subunit beta, fungi type: VTJ83DRAFT_4298, VTJ83DRAFT_4647.
12) trans-Oct-2-enoyl-[acp] => Octanoyl-[acp]. Octanoyl-[acp] + NADP+ <=> trans-Oct-2-enoyl-[acp] + NADPH + H+ (R04959, EC 2.3.1.86, 1.3.1.-). Catalysed by fatty acid synthase subunit beta, fungi type: VTJ83DRAFT_4298, VTJ83DRAFT_4647; mitochondrial enoyl-[acyl-carrier protein] reductase / trans-2-enoyl-CoA reductase: VTJ83DRAFT_1748.
13) Octanoyl-[acp] + Malonyl-[acyl-carrier protein] => 3-Oxodecanoyl-[acp]. Octanoyl-[acp] + Malonyl-[acyl-carrier protein] <=> 3-Oxodecanoyl-[acp] + CO2 + Acyl-carrier protein (R04960, EC 2.3.1.179, 2.3.1.86). Catalysed by fatty acid synthase subunit alpha, fungi type: VTJ83DRAFT_4299, VTJ83DRAFT_4652; 3-oxoacyl-[acyl-carrier-protein] synthase II: VTJ83DRAFT_1143.
14) 3-Oxodecanoyl-[acp] => (3R)-3-Hydroxydecanoyl-[acyl-carrier protein]. (3R)-3-Hydroxydecanoyl-[acyl-carrier protein] + NADP+ <=> 3-Oxodecanoyl-[acp] + NADPH (R04534, EC 1.1.1.100, 2.3.1.86). Catalysed by 3-oxoacyl-[acyl-carrier protein] reductase: VTJ83DRAFT_4696, VTJ83DRAFT_6042; fatty acid synthase subunit alpha, fungi type: VTJ83DRAFT_4299, VTJ83DRAFT_4652.
15) (3R)-3-Hydroxydecanoyl-[acyl-carrier protein] => trans-Dec-2-enoyl-[acp]. (3R)-3-Hydroxydecanoyl-[acyl-carrier protein] <=> trans-Dec-2-enoyl-[acp] + H2O (R04535, EC 2.3.1.86). Catalysed by fatty acid synthase subunit beta, fungi type: VTJ83DRAFT_4298, VTJ83DRAFT_4647.
16) trans-Dec-2-enoyl-[acp] => Decanoyl-[acp]. Decanoyl-[acp] + NADP+ <=> trans-Dec-2-enoyl-[acp] + NADPH + H+ (R04962, EC 2.3.1.86, 1.3.1.-). Catalysed by fatty acid synthase subunit beta, fungi type: VTJ83DRAFT_4298, VTJ83DRAFT_4647; mitochondrial enoyl-[acyl-carrier protein] reductase / trans-2-enoyl-CoA reductase: VTJ83DRAFT_1748.
17) Decanoyl-[acp] + Malonyl-[acyl-carrier protein] => 3-Oxododecanoyl-[acp]. Decanoyl-[acp] + Malonyl-[acyl-carrier protein] <=> 3-Oxododecanoyl-[acp] + CO2 + Acyl-carrier protein (R04963, EC 2.3.1.179, 2.3.1.86). Catalysed by fatty acid synthase subunit alpha, fungi type: VTJ83DRAFT_4299, VTJ83DRAFT_4652; 3-oxoacyl-[acyl-carrier-protein] synthase II: VTJ83DRAFT_1143.
18) 3-Oxododecanoyl-[acp] => (3R)-3-Hydroxydodecanoyl-[acyl-carrier protein]. (3R)-3-Hydroxydodecanoyl-[acyl-carrier protein] + NADP+ <=> 3-Oxododecanoyl-[acp] + NADPH + H+ (R04964, EC 1.1.1.100, 2.3.1.86). Catalysed by 3-oxoacyl-[acyl-carrier protein] reductase: VTJ83DRAFT_4696, VTJ83DRAFT_6042; fatty acid synthase subunit alpha, fungi type: VTJ83DRAFT_4299, VTJ83DRAFT_4652.
19) (3R)-3-Hydroxydodecanoyl-[acyl-carrier protein] => trans-Dodec-2-enoyl-[acp]. (3R)-3-Hydroxydodecanoyl-[acyl-carrier protein] <=> trans-Dodec-2-enoyl-[acp] + H2O (R04965, EC 2.3.1.86). Catalysed by fatty acid synthase subunit beta, fungi type: VTJ83DRAFT_4298, VTJ83DRAFT_4647.
20) trans-Dodec-2-enoyl-[acp] => Dodecanoyl-[acyl-carrier protein]. Dodecanoyl-[acyl-carrier protein] + NADP+ <=> trans-Dodec-2-enoyl-[acp] + NADPH + H+ (R04725, EC 2.3.1.86, 1.3.1.-). Catalysed by fatty acid synthase subunit beta, fungi type: VTJ83DRAFT_4298, VTJ83DRAFT_4647; mitochondrial enoyl-[acyl-carrier protein] reductase / trans-2-enoyl-CoA reductase: VTJ83DRAFT_1748.
21) Dodecanoyl-[acyl-carrier protein] + Malonyl-[acyl-carrier protein] => 3-Oxotetradecanoyl-[acp]. Dodecanoyl-[acyl-carrier protein] + Malonyl-[acyl-carrier protein] <=> 3-Oxotetradecanoyl-[acp] + CO2 + Acyl-carrier protein (R04726, EC 2.3.1.179, 2.3.1.86). Catalysed by fatty acid synthase subunit alpha, fungi type: VTJ83DRAFT_4299, VTJ83DRAFT_4652; 3-oxoacyl-[acyl-carrier-protein] synthase II: VTJ83DRAFT_1143.
22) 3-Oxotetradecanoyl-[acp] => (3R)-3-Hydroxytetradecanoyl-[acyl-carrier protein]. (3R)-3-Hydroxytetradecanoyl-[acyl-carrier protein] + NADP+ <=> 3-Oxotetradecanoyl-[acp] + NADPH + H+ (R04566, EC 1.1.1.100, 2.3.1.86). Catalysed by 3-oxoacyl-[acyl-carrier protein] reductase: VTJ83DRAFT_4696, VTJ83DRAFT_6042; fatty acid synthase subunit alpha, fungi type: VTJ83DRAFT_4299, VTJ83DRAFT_4652.
23) (3R)-3-Hydroxytetradecanoyl-[acyl-carrier protein] => trans-Tetradec-2-enoyl-[acp]. (3R)-3-Hydroxytetradecanoyl-[acyl-carrier protein] <=> trans-Tetradec-2-enoyl-[acp] + H2O (R04568, EC 2.3.1.86). Catalysed by fatty acid synthase subunit beta, fungi type: VTJ83DRAFT_4298, VTJ83DRAFT_4647.
24) trans-Tetradec-2-enoyl-[acp] => Tetradecanoyl-[acp]. Tetradecanoyl-[acp] + NADP+ <=> trans-Tetradec-2-enoyl-[acp] + NADPH + H+ (R04967, EC 2.3.1.86, 1.3.1.-). Catalysed by fatty acid synthase subunit beta, fungi type: VTJ83DRAFT_4298, VTJ83DRAFT_4647; mitochondrial enoyl-[acyl-carrier protein] reductase / trans-2-enoyl-CoA reductase: VTJ83DRAFT_1748.
25) Tetradecanoyl-[acp] + Malonyl-[acyl-carrier protein] => 3-Oxohexadecanoyl-[acp]. Tetradecanoyl-[acp] + Malonyl-[acyl-carrier protein] <=> 3-Oxohexadecanoyl-[acp] + CO2 + Acyl-carrier protein (R04968, EC 2.3.1.179, 2.3.1.86). Catalysed by fatty acid synthase subunit alpha, fungi type: VTJ83DRAFT_4299, VTJ83DRAFT_4652; 3-oxoacyl-[acyl-carrier-protein] synthase II: VTJ83DRAFT_1143.
26) 3-Oxohexadecanoyl-[acp] => (3R)-3-Hydroxypalmitoyl-[acyl-carrier protein]. (3R)-3-Hydroxypalmitoyl-[acyl-carrier protein] + NADP+ <=> 3-Oxohexadecanoyl-[acp] + NADPH + H+ (R04543, EC 1.1.1.100, 2.3.1.86). Catalysed by 3-oxoacyl-[acyl-carrier protein] reductase: VTJ83DRAFT_4696, VTJ83DRAFT_6042; fatty acid synthase subunit alpha, fungi type: VTJ83DRAFT_4299, VTJ83DRAFT_4652.
27) (3R)-3-Hydroxypalmitoyl-[acyl-carrier protein] => trans-Hexadec-2-enoyl-[acp]. (3R)-3-Hydroxypalmitoyl-[acyl-carrier protein] <=> trans-Hexadec-2-enoyl-[acp] + H2O (R04544, EC 2.3.1.86). Catalysed by fatty acid synthase subunit beta, fungi type: VTJ83DRAFT_4298, VTJ83DRAFT_4647.
28) trans-Hexadec-2-enoyl-[acp] => Hexadecanoyl-[acp]. Hexadecanoyl-[acp] + NADP+ <=> trans-Hexadec-2-enoyl-[acp] + NADPH + H+ (R04970, EC 2.3.1.86, 1.3.1.-). Catalysed by fatty acid synthase subunit beta, fungi type: VTJ83DRAFT_4298, VTJ83DRAFT_4647; mitochondrial enoyl-[acyl-carrier protein] reductase / trans-2-enoyl-CoA reductase: VTJ83DRAFT_1748.

## Reaction sequence 2
1) Acetyl-CoA => Malonyl-CoA. ATP + Acetyl-CoA + HCO3- <=> ADP + Orthophosphate + Malonyl-CoA (R00742, EC 6.4.1.2). Catalysed by acetyl-CoA carboxylase / biotin carboxylase 1: VTJ83DRAFT_2739 (98123686).
2) Malonyl-CoA => Malonyl-[acyl-carrier protein]. Malonyl-CoA + Acyl-carrier protein <=> CoA + Malonyl-[acyl-carrier protein] (R01626, EC 2.3.1.39, 2.3.1.86). Catalysed by [acyl-carrier-protein] S-malonyltransferase: VTJ83DRAFT_7471 (98128941); fatty acid synthase subunit beta, fungi type: VTJ83DRAFT_4298, VTJ83DRAFT_4647.
3) From the substrate of step 1: Acetyl-CoA => Acetyl-[acyl-carrier protein]. Acetyl-CoA + Acyl-carrier protein <=> CoA + Acetyl-[acyl-carrier protein] (R01624, EC 2.3.1.86). Catalysed by fatty acid synthase subunit beta, fungi type: VTJ83DRAFT_4298, VTJ83DRAFT_4647.
4) Acetyl-[acyl-carrier protein] + Malonyl-[acyl-carrier protein] => Acetoacetyl-[acp]. Reaction R04355 (VTJ83DRAFT_4299, VTJ83DRAFT_4652, VTJ83DRAFT_1143), as in step 1 of reaction sequence 1.

## Reaction sequence 3 (genes listed for only part of it)
1) Palmitoyl-CoA => trans-Hexadec-2-enoyl-CoA. Palmitoyl-CoA + FAD <=> trans-Hexadec-2-enoyl-CoA + FADH2 (R01279, EC 1.3.8.7). Catalysed by acyl-CoA dehydrogenase: VTJ83DRAFT_1906 (98122761).
2) trans-Hexadec-2-enoyl-CoA <=> (S)-3-Hydroxyhexadecanoyl-CoA. (S)-3-Hydroxyhexadecanoyl-CoA <=> trans-Hexadec-2-enoyl-CoA + H2O (R04738, EC 4.2.1.17). Catalysed by enoyl-CoA hydratase: VTJ83DRAFT_1192 (98121968).
3) (S)-3-Hydroxyhexadecanoyl-CoA <=> 3-Oxopalmitoyl-CoA. Reaction R04737. No gene is listed for this step.
4) 3-Oxopalmitoyl-CoA <=> Tetradecanoyl-CoA + Acetyl-CoA. Tetradecanoyl-CoA + Acetyl-CoA <=> CoA + 3-Oxopalmitoyl-CoA (R03991, EC 2.3.1.16). Catalysed by acetyl-CoA acyltransferase 1: VTJ83DRAFT_5234 (98126456), VTJ83DRAFT_5325 (98126557), VTJ83DRAFT_5436 (98126680).
5) Tetradecanoyl-CoA => trans-Tetradec-2-enoyl-CoA. Tetradecanoyl-CoA + FAD <=> trans-Tetradec-2-enoyl-CoA + FADH2 (R03990, EC 1.3.8.7). Catalysed by acyl-CoA dehydrogenase: VTJ83DRAFT_1906.
6) trans-Tetradec-2-enoyl-CoA <=> (S)-3-Hydroxytetradecanoyl-CoA. (S)-3-Hydroxytetradecanoyl-CoA <=> trans-Tetradec-2-enoyl-CoA + H2O (R04740, EC 4.2.1.17). Catalysed by enoyl-CoA hydratase: VTJ83DRAFT_1192.
7) (S)-3-Hydroxytetradecanoyl-CoA <=> 3-Oxotetradecanoyl-CoA. Reaction R04739. No gene is listed for this step.
8) 3-Oxotetradecanoyl-CoA <=> Lauroyl-CoA + Acetyl-CoA. Lauroyl-CoA + Acetyl-CoA <=> CoA + 3-Oxotetradecanoyl-CoA (R03858, EC 2.3.1.16). Catalysed by acetyl-CoA acyltransferase 1: VTJ83DRAFT_5234, VTJ83DRAFT_5325, VTJ83DRAFT_5436.
9) Lauroyl-CoA => 2-trans-Dodecenoyl-CoA. Lauroyl-CoA + FAD <=> 2-trans-Dodecenoyl-CoA + FADH2 (R03857, EC 1.3.8.7). Catalysed by acyl-CoA dehydrogenase: VTJ83DRAFT_1906.
10) 2-trans-Dodecenoyl-CoA <=> (S)-3-Hydroxydodecanoyl-CoA. (S)-3-Hydroxydodecanoyl-CoA <=> 2-trans-Dodecenoyl-CoA + H2O (R04170, EC 4.2.1.17). Catalysed by enoyl-CoA hydratase: VTJ83DRAFT_1192.
11) (S)-3-Hydroxydodecanoyl-CoA <=> 3-Oxododecanoyl-CoA. Reaction R04741. No gene is listed for this step.
12) 3-Oxododecanoyl-CoA <=> Decanoyl-CoA + Acetyl-CoA. Decanoyl-CoA + Acetyl-CoA <=> CoA + 3-Oxododecanoyl-CoA (R04742, EC 2.3.1.16). Catalysed by acetyl-CoA acyltransferase 1: VTJ83DRAFT_5234, VTJ83DRAFT_5325, VTJ83DRAFT_5436.
13) Decanoyl-CoA => trans-Dec-2-enoyl-CoA. Decanoyl-CoA + FAD <=> trans-Dec-2-enoyl-CoA + FADH2 (R04754, EC 1.3.8.7). Catalysed by acyl-CoA dehydrogenase: VTJ83DRAFT_1906.
14) trans-Dec-2-enoyl-CoA <=> (S)-Hydroxydecanoyl-CoA. (S)-Hydroxydecanoyl-CoA <=> trans-Dec-2-enoyl-CoA + H2O (R04744, EC 4.2.1.17). Catalysed by enoyl-CoA hydratase: VTJ83DRAFT_1192.
15) (S)-Hydroxydecanoyl-CoA <=> 3-Oxodecanoyl-CoA. Reaction R04743. No gene is listed for this step.
16) 3-Oxodecanoyl-CoA <=> Octanoyl-CoA + Acetyl-CoA. Octanoyl-CoA + Acetyl-CoA <=> CoA + 3-Oxodecanoyl-CoA (R03778, EC 2.3.1.16). Catalysed by acetyl-CoA acyltransferase 1: VTJ83DRAFT_5234, VTJ83DRAFT_5325, VTJ83DRAFT_5436.
17) Octanoyl-CoA => trans-Oct-2-enoyl-CoA. Octanoyl-CoA + FAD <=> trans-Oct-2-enoyl-CoA + FADH2 (R03777, EC 1.3.8.7). Catalysed by acyl-CoA dehydrogenase: VTJ83DRAFT_1906.
18) trans-Oct-2-enoyl-CoA <=> (S)-3-Hydroxyoctanoyl-CoA. (S)-3-Hydroxyoctanoyl-CoA <=> trans-Oct-2-enoyl-CoA + H2O (R04746, EC 4.2.1.17). Catalysed by enoyl-CoA hydratase: VTJ83DRAFT_1192.
19) (S)-3-Hydroxyoctanoyl-CoA <=> 3-Oxooctanoyl-CoA. Reaction R04745. No gene is listed for this step.
20) 3-Oxooctanoyl-CoA <=> Hexanoyl-CoA + Acetyl-CoA. Hexanoyl-CoA + Acetyl-CoA <=> CoA + 3-Oxooctanoyl-CoA (R04747, EC 2.3.1.16). Catalysed by acetyl-CoA acyltransferase 1: VTJ83DRAFT_5234, VTJ83DRAFT_5325, VTJ83DRAFT_5436.
21) Hexanoyl-CoA => trans-Hex-2-enoyl-CoA. Hexanoyl-CoA + FAD <=> trans-Hex-2-enoyl-CoA + FADH2 (R04751, EC 1.3.8.5, 1.3.8.7). Catalysed by acyl-CoA dehydrogenase: VTJ83DRAFT_1906; short-chain 2-methylacyl-CoA dehydrogenase: VTJ83DRAFT_4589 (98125738).
22) trans-Hex-2-enoyl-CoA <=> (S)-Hydroxyhexanoyl-CoA. (S)-Hydroxyhexanoyl-CoA <=> trans-Hex-2-enoyl-CoA + H2O (R04749, EC 4.2.1.17). Catalysed by enoyl-CoA hydratase: VTJ83DRAFT_1192.
23) (S)-Hydroxyhexanoyl-CoA <=> 3-Oxohexanoyl-CoA. Reaction R04748. No gene is listed for this step.
24) 3-Oxohexanoyl-CoA <=> Butanoyl-CoA + Acetyl-CoA. Acetyl-CoA + Butanoyl-CoA <=> CoA + 3-Oxohexanoyl-CoA (R01177, EC 2.3.1.16, 2.3.1.9). Catalysed by acetyl-CoA C-acetyltransferase: VTJ83DRAFT_5057 (98126259), VTJ83DRAFT_617 (98127495); acetyl-CoA acyltransferase 1: VTJ83DRAFT_5234, VTJ83DRAFT_5325, VTJ83DRAFT_5436.
25) Butanoyl-CoA <=> Crotonoyl-CoA. Butanoyl-CoA + FAD <=> FADH2 + Crotonoyl-CoA (R01175, EC 1.3.8.7). Catalysed by acyl-CoA dehydrogenase: VTJ83DRAFT_1906; short-chain 2-methylacyl-CoA dehydrogenase: VTJ83DRAFT_4589.
26) Crotonoyl-CoA <=> (S)-3-Hydroxybutanoyl-CoA. (S)-3-Hydroxybutanoyl-CoA <=> Crotonoyl-CoA + H2O (R03026, EC 4.2.1.17). Catalysed by enoyl-CoA hydratase: VTJ83DRAFT_1192.
27) (S)-3-Hydroxybutanoyl-CoA <=> Acetoacetyl-CoA. Reaction R01975. No gene is listed for this step.
28) Acetoacetyl-CoA <=> Acetyl-CoA. 2 Acetyl-CoA <=> CoA + Acetoacetyl-CoA (R00238, EC 2.3.1.16, 2.3.1.9). Catalysed by acetyl-CoA C-acetyltransferase: VTJ83DRAFT_5057, VTJ83DRAFT_617; acetyl-CoA acyltransferase 1: VTJ83DRAFT_5234, VTJ83DRAFT_5325, VTJ83DRAFT_5436.

## Further reactions
  trans-Hex-2-enoyl-CoA => Hexanoyl-CoA. trans-Hex-2-enoyl-CoA + NADPH + H+ <=> Hexanoyl-CoA + NADP+ (R06985, EC 1.3.1.38). Catalysed by mitochondrial enoyl-[acyl-carrier protein] reductase / trans-2-enoyl-CoA reductase: VTJ83DRAFT_1748.
  trans-Oct-2-enoyl-CoA => Octanoyl-CoA. Octanoyl-CoA + NADP+ <=> trans-Oct-2-enoyl-CoA + NADPH + H+ (R03776, EC 1.3.1.38). Catalysed by mitochondrial enoyl-[acyl-carrier protein] reductase / trans-2-enoyl-CoA reductase: VTJ83DRAFT_1748.
  trans-Dec-2-enoyl-CoA => Decanoyl-CoA. Decanoyl-CoA + NADP+ <=> trans-Dec-2-enoyl-CoA + NADPH + H+ (R04753, EC 1.3.1.38). Catalysed by mitochondrial enoyl-[acyl-carrier protein] reductase / trans-2-enoyl-CoA reductase: VTJ83DRAFT_1748.
  2-trans-Dodecenoyl-CoA => Lauroyl-CoA. Lauroyl-CoA + NADP+ <=> 2-trans-Dodecenoyl-CoA + NADPH + H+ (R03856, EC 1.3.1.38). Catalysed by mitochondrial enoyl-[acyl-carrier protein] reductase / trans-2-enoyl-CoA reductase: VTJ83DRAFT_1748.
  trans-Tetradec-2-enoyl-CoA => Tetradecanoyl-CoA. Tetradecanoyl-CoA + NADP+ <=> trans-Tetradec-2-enoyl-CoA + NADPH + H+ (R03989, EC 1.3.1.38). Catalysed by mitochondrial enoyl-[acyl-carrier protein] reductase / trans-2-enoyl-CoA reductase: VTJ83DRAFT_1748.
  trans-Hexadec-2-enoyl-CoA => Palmitoyl-CoA. Palmitoyl-CoA + NADP+ <=> trans-Hexadec-2-enoyl-CoA + NADPH + H+ (R01278, EC 1.3.1.38). Catalysed by mitochondrial enoyl-[acyl-carrier protein] reductase / trans-2-enoyl-CoA reductase: VTJ83DRAFT_1748.
  (6Z,9Z,12Z,15Z,18Z,21Z)-3-Oxotetracosahexaenoyl-CoA => (4Z,7Z,10Z,13Z,16Z,19Z)-Docosahexaenoyl-CoA. (4Z,7Z,10Z,13Z,16Z,19Z)-Docosahexaenoyl-CoA + Acetyl-CoA <=> CoA + (6Z,9Z,12Z,15Z,18Z,21Z)-3-Oxotetracosahexaenoyl-CoA (R07937, EC 2.3.1.16, 2.3.1.176). Catalysed by acetyl-CoA acyltransferase 1: VTJ83DRAFT_5234, VTJ83DRAFT_5325, VTJ83DRAFT_5436; sterol carrier protein 2: VTJ83DRAFT_6389 (98127738).
  (6Z,9Z,12Z,15Z,18Z)-3-Oxotetracosapentaenoyl-CoA => (4Z,7Z,10Z,13Z,16Z)-Docosapentaenoyl-CoA. (4Z,7Z,10Z,13Z,16Z)-Docosapentaenoyl-CoA + Acetyl-CoA <=> CoA + (6Z,9Z,12Z,15Z,18Z)-3-Oxotetracosapentaenoyl-CoA (R07953, EC 2.3.1.16, 2.3.1.176). Catalysed by acetyl-CoA acyltransferase 1: VTJ83DRAFT_5234, VTJ83DRAFT_5325, VTJ83DRAFT_5436; sterol carrier protein 2: VTJ83DRAFT_6389.
  Hexadecanoic acid => Palmitoyl-CoA. ATP + Hexadecanoic acid + CoA <=> AMP + Palmitoyl-CoA + Diphosphate (R01280, EC 6.2.1.3). Catalysed by long-chain-fatty-acid---CoA ligase: VTJ83DRAFT_4728 (98125893), VTJ83DRAFT_6742 (98128131), VTJ83DRAFT_7163 (98128599).
  Hexadecanoyl-[acp] => 3-Oxostearoyl-[acp]. Hexadecanoyl-[acp] + Malonyl-[acyl-carrier protein] <=> 3-Oxostearoyl-[acp] + Acyl-carrier protein + CO2 (R07762, EC 2.3.1.179, 2.3.1.199). Catalysed by 3-oxoacyl-[acyl-carrier-protein] synthase II: VTJ83DRAFT_1143; fatty acid elongase 3: VTJ83DRAFT_5919 (98127216).
  3-Oxostearoyl-[acp] => (3R)-3-Hydroxyoctadecanoyl-[acyl-carrier protein]. 3-Oxostearoyl-[acp] + NADPH + H+ <=> (3R)-3-Hydroxyoctadecanoyl-[acyl-carrier protein] + NADP+ (R07763, EC 1.1.1.100). Catalysed by 3-oxoacyl-[acyl-carrier protein] reductase: VTJ83DRAFT_4696, VTJ83DRAFT_6042.
  Hexadecanoyl-[acp] => Palmitoyl-CoA. Hexadecanoyl-[acp] + CoA <=> Palmitoyl-CoA + Acyl-carrier protein (R10700, EC 2.3.1.86). Catalysed by fatty acid synthase subunit beta, fungi type: VTJ83DRAFT_4298, VTJ83DRAFT_4647.
  Palmitoyl-CoA => Hexadecanoic acid. Palmitoyl-CoA + H2O <=> CoA + Hexadecanoic acid (R01274, EC 3.1.2.22). Catalysed by palmitoyl-protein thioesterase: VTJ83DRAFT_4606 (98125758).
  Palmitoyl-CoA => 3-Oxostearoyl-CoA. Malonyl-CoA + Palmitoyl-CoA <=> 3-Oxostearoyl-CoA + CoA + CO2 (R07758, EC 2.3.1.199). Catalysed by fatty acid elongase 3: VTJ83DRAFT_5919.
  3-Oxostearoyl-CoA => 3-Hydroxyoctadecanoyl-CoA. 3-Oxostearoyl-CoA + NADPH + H+ <=> 3-Hydroxyoctadecanoyl-CoA + NADP+ (R07759, EC 1.1.1.330). Catalysed by 17beta-estradiol 17-dehydrogenase / very-long-chain 3-oxoacyl-CoA reductase: VTJ83DRAFT_3113 (98124103), VTJ83DRAFT_4509 (98125650).
  3-Hydroxyoctadecanoyl-CoA => (2E)-Octadecenoyl-CoA. 3-Hydroxyoctadecanoyl-CoA <=> (2E)-Octadecenoyl-CoA + H2O (R07760, EC 4.2.1.134). Catalysed by very-long-chain (3R)-3-hydroxyacyl-CoA dehydratase: VTJ83DRAFT_7021 (98128442), VTJ83DRAFT_910 (98129250).
  (2E)-Octadecenoyl-CoA => Stearoyl-CoA. (2E)-Octadecenoyl-CoA + NADPH + H+ <=> Stearoyl-CoA + NADP+ (R07761, EC 1.3.1.93). Catalysed by very-long-chain enoyl-CoA reductase: VTJ83DRAFT_6354 (98127700).
  Links Stearoyl-CoA and Oleoyl-CoA. Stearoyl-CoA + 2 Ferrocytochrome b5 + Oxygen + 2 H+ <=> Oleoyl-CoA + 2 Ferricytochrome b5 + 2 H2O (R02222, EC 1.14.19.1). Catalysed by stearoyl-CoA desaturase (Delta-9 desaturase): VTJ83DRAFT_4811 (98125986).
  Links Oleoyl-CoA and Linoleoyl-CoA. Oleoyl-CoA + 2 Ferrocytochrome b5 + Oxygen + 2 H+ <=> Linoleoyl-CoA + 2 Ferricytochrome b5 + 2 H2O (R11043, EC 1.14.19.6). Catalysed by omega-6 fatty acid desaturase / acyl-lipid omega-6 desaturase (Delta-12 desaturase): VTJ83DRAFT_3097 (98124084).
  Linoleoyl-CoA => (9Z,12Z,15Z)-Octadecatrienoyl-CoA. Linoleoyl-CoA + 2 Ferrocytochrome b5 + Oxygen + 2 H+ <=> (9Z,12Z,15Z)-Octadecatrienoyl-CoA + 2 Ferricytochrome b5 + 2 H2O (R12205, EC 1.14.19.-). Catalysed by bifunctional Delta-12/omega-3 fatty acid desaturase: VTJ83DRAFT_1337 (98122129).
  Malonate => Malonyl-CoA. ATP + Malonate + CoA <=> AMP + Diphosphate + Malonyl-CoA (R12300, EC 6.2.1.76, 6.2.1.-). Catalysed by malonyl-CoA/methylmalonyl-CoA synthetase: VTJ83DRAFT_422 (98125329).

This pathway is Fatty acid metabolism - Remersonia thermophila.
KEGG pathway rthe01212
Class: Pathway map

## Modules complete in this genome
  beta-Oxidation, acyl-CoA synthesis (M00086)
  Fatty acid elongation in endoplasmic reticulum (M00415)
  Fatty acid biosynthesis, initiation (M00082)
  Fatty acid biosynthesis, elongation (M00083)
